AGORA2 Actinomyces urogenitalis S6 C4: Pyruvate metabolism
Organism: Actinomyces urogenitalis S6 C4
14 reactions and 20 genes.

1. 2-Oxogluterate synthase (AKGS), EC 1.2.4.2, 1.8.1.4, 2.3.1.61
   CO2 + NADH + Succinyl-CoA → 2-Oxoglutarate + CoA + NAD+  (cytosol)
   Genes: HMPREF1626_RS06815
   MetaNetX MNXR595

2. alcohol dehydrogenase (glycerol) (ALCD19), EC 1.1.1.1
   D-Glyceraldehyde + H+ + NADH ⇌ Glycerol + NAD+  (cytosol)
   Genes: HMPREF1626_RS00640 or HMPREF1626_RS00985 or HMPREF1626_RS06735
   MetaNetX MNXR68334

3. Dihydroxyacetone phosphotransferase (DHAPT), EC 2.7.1.121
   glycerone + Phosphoenolpyruvate → Dihydroxyacetone phosphate + Pyruvate  (cytosol)
   Genes: HMPREF1626_RS02815 or HMPREF1626_RS02815 or (HMPREF1626_RS02820 or HMPREF1626_RS10425) or HMPREF1626_RS02825
   MetaNetX MNXR1539

4. D-Lactate Dehydrogenase (LDH_D), EC 1.1.1.28
   D-lactate + NAD+ ⇌ H+ + NADH + Pyruvate  (cytosol)
   Rhea 16372; KEGG R00704; MetaNetX MNXR101037

5. pyruvate formate lyase (PFL), EC 2.3.1.54
   CoA + Pyruvate → Acetyl-CoA + Formate  (cytosol)
   Genes: (HMPREF1626_RS05730 or HMPREF1626_RS05735) or HMPREF1626_RS06340
   MetaNetX MNXR4175

6. Acetyl-CoA:carbon-dioxide ligase (ADP-forming) (ACCOACL), EC 6.4.1.2
   Acetyl-CoA + Carboxybiotin-carboxyl-carrier protein → Holocarboxylase (biotin covalent bound to Lys residue of apoC) + Malonyl-CoA  (cytosol)
   Genes: (HMPREF1626_RS02835 or HMPREF1626_RS08265) and (HMPREF1626_RS08265 or HMPREF1626_RS02835)
   MetaNetX MNXR48676

7. phosphotransacetylase (PTAr), EC 2.3.1.8
   Acetyl-CoA + phosphate ⇌ Acetyl phosphate + CoA  (cytosol)
   Genes: HMPREF1626_RS03735
   MetaNetX MNXR4502

8. acetate kinase (ACKr), EC 2.7.2.1
   Acetate + ATP ⇌ Acetyl phosphate + ADP  (cytosol)
   Genes: HMPREF1626_RS03740
   MetaNetX MNXR390

9. pyruvate oxidase (POX), EC 1.2.2.2
   H2O + Pyruvate + Ubiquinone-8 → Acetate + CO2 + Ubiquinol-8  (cytosol)
   Genes: HMPREF1626_RS09695 or HMPREF1626_RS10040
   MetaNetX MNXR55841

10. Hydroxyacylglutathione Hydrolase (GLYOX), EC 3.1.2.6
   H2O + (R)-S-lactoylglutathionate(1-) → Reduced glutathione + H+ + D-lactate  (cytosol)
   Genes: HMPREF1626_RS03050
   Rhea 25248; KEGG R01736; MetaNetX MNXR100353

11. L-Lactate dehydrogenase, irreversible (L_LACD)
   2 Ferricytochrome c + L-lactate → 2 Ferrocytochrome C + 2 H+ + Pyruvate  (cytosol)
   Genes: HMPREF1626_RS08890

12. L-Lactate dehydrogenase (ubiquinone) (L_LACD2), EC 1.1.2.3
   L-lactate + Ubiquinone-8 → Pyruvate + Ubiquinol-8  (cytosol)
   Genes: HMPREF1626_RS08890
   MetaNetX MNXR55668

13. L-Lactate dehydrogenase (menaquinone) (L_LACD3), EC 1.1.2.3
   L-lactate + Menaquinone 8 → Menaquinol 8 + Pyruvate  (cytosol)
   Genes: HMPREF1626_RS08890
   MetaNetX MNXR69304

14. Malic Enzyme (NADP) (ME2), EC 1.1.1.40
   L-malate + NADP+ → CO2 + NADPH + Pyruvate  (cytosol)
   Genes: HMPREF1626_RS04490
   Rhea 18256; KEGG R00216; MetaNetX MNXR101443